548480.3.PATRIC.KEGGprot.bhi (csbl/cdifficile_diet_interactions): Terpenoid backbone biosynthesis
Organism: an organism or community that the file does not name
14 reactions and 8 genes.
The model file names no subsystems; reactions are grouped by the subsystem or pathway that their identifiers have in BiGG, VMH, KEGG or MetaCyc, so a group may be only a fragment of its pathway.
Gene identifiers with a prefix, such as blo:BL0097, appear to be sequence matches in KEGG and can belong to other species.

1. 1-Deoxy-D-xylulose-5-phosphate isomeroreductase, EC 1.1.1.267
   2-C-methyl-D-erythritol4-phosphate + NADP <-> 1-deoxy-D-xylulose5-phosphate + NADPH + H+  (cytosol)
   Genes: blo:BL0097

2. (E)-4-hydroxy-3-methylbut-2-en-1-yl-diphosphate:oxidized ferredoxin, EC 1.17.7.1
   2-C-methyl-D-erythritol2-4-cyclodiphosphate + 2 Reducedferredoxin + 2 H+ <-> 2 Oxidizedferredoxin + H2O + 1-Hydroxy-2-methyl-2-butenyl 4-diphosphate  (cytosol)
   Genes: blf:BLIF_1393

3. (E)-4-hydroxy-3-methylbut-2-en-1-yl diphosphate reductase, EC 1.17.1.2
   1-Hydroxy-2-methyl-2-butenyl 4-diphosphate + NADH + H+ -> DMAPP + H2O + NAD  (cytosol)
   Genes: blj:BLD_0227 or mtho:MOTHE_c13140

4. (2E,6E)-farnesyl diphosphate synthetase, EC 2.5.1.1
   Isopentenyldiphosphate + DMAPP -> PPi + H+ + Geranyldiphosphate  (cytosol)
   Genes: blk:BLNIAS_01147

5. (2E,6E)-farnesyl diphosphate synthase, EC 2.5.1.10
   Geranyldiphosphate + Isopentenyldiphosphate -> Farnesyldiphosphate + PPi + H+  (cytosol)
   Genes: blk:BLNIAS_01147

6. Trans,Trans-Farnesyl-Diphosphate:Isopentenyl-Diphosphate Farnesyltranstransferase, EC 2.5.1.29
   Isopentenyldiphosphate + Farnesyldiphosphate -> Geranylgeranyl diphosphate + PPi + H+  (cytosol)
   Genes: blk:BLNIAS_01147

7. Isopentenyl-diphosphate delta3-delta2-isomerase, EC 5.3.3.2
   Isopentenyldiphosphate <-> DMAPP  (cytosol)

8. (E)-4-hydroxy-3-methylbut-2-en-1-yl diphosphate reductase, EC 1.17.1.2
   NADPH + H+ + 1-Hydroxy-2-methyl-2-butenyl 4-diphosphate -> Isopentenyldiphosphate + H2O + NADP  (cytosol)
   Genes: blj:BLD_0227 or mtho:MOTHE_c13140

9. Di-Trans,Poly-Cis-Decaprenyl-Diphosphate:Isopentenyl-Diphosphate, EC 2.5.1.31
   trans,trans,cis-Geranylgeranyl diphosphate + 7 Isopentenyldiphosphate -> Bactoprenyl diphosphate + 7 PPi + 7 H+  (cytosol)
   Genes: blj:BLD_0119

10. Isopentenyl Phosphate Kinase, EC 2.7.4.-, 2.7.4.26
   Isopentenyl phosphate + ATP + H+ <-> ADP + Isopentenyldiphosphate  (cytosol)

11. 2-C-methyl-D-erythritol 2,4-cyclodiphosphate synthase, EC 4.6.1.12
   CMP + 2-C-methyl-D-erythritol2-4-cyclodiphosphate -> 2-phospho-4--cytidine5-diphospho-2-C-methyl-D-erythritol  (cytosol)
   Genes: blj:BLD_0750

12. Cdp-Me Kinase, EC 2.7.1.148
   4--cytidine5-diphospho-2-C-methyl-D-erythritol + ATP <-> ADP + H+ + 2-phospho-4--cytidine5-diphospho-2-C-methyl-D-erythritol  (cytosol)
   Genes: blo:BL0656

13. (R)-Mevalonate:NAD+ oxidoreductase (CoA-acetylating), EC 1.1.1.88
   Mevalonic acid + 2 NAD + CoA <-> HMG-CoA + 2 NADH + 2 H+  (cytosol)

14. ATP:(R)-mevalonate 5-phosphotransferase, EC 2.7.1.36
   ATP + Mevalonic acid <-> 5-phosphomevalonate + ADP + H+  (cytosol)

Genes: blj:BLD_0227, mtho:MOTHE_c13140, blo:BL0097, blf:BLIF_1393, blj:BLD_0119, blj:BLD_0750, blk:BLNIAS_01147, blo:BL0656